Phosphatidylcholine Biosynthesis PC(22:5(4Z,7Z,10Z,13Z,16Z)/14:0) (SMP0166697)

Organism: Rattus norvegicus
Category: Metabolite Pathway / Metabolic

Summary
Phosphatidylcholines (PC) are a class of phospholipids that incorporate a phosphocholine headgroup into a diacylglycerol backbone. They are the most abundant phospholipid in eukaryotic cell membranes and has both structural and signalling roles. In eukaryotes, there exist two phosphatidylcholine biosynthesis pathways: the Kennedy pathway and the methylation pathway. The Kennedy pathway begins with the direct phosphorylation of free choline into phosphocholine followed by conversion into CDP-choline and subsequently phosphatidylcholine. It is the major synthesis route in animals. The methylation pathway involves the 3 successive methylations of phosphatidylethanolamine to form phosphatidylcholine. The first reaction of the Kennedy pathway involves the cytosol-localized enzyme choline/ethanolamine kinase catalyzing the conversion of choline into phosphocholine. Second, choline-phosphate cytidylyltransferase, localized to the endoplasmic reticulum membrane, catalyzes the conversion of phosphocholine to CDP-choline. Last, choline/ethanolaminephosphotransferase catalyzes phosphatidylcholine biosynthesis from CDP-choline. It requires either magnesium or manganese ions as cofactors. A parallel Kennedy pathway forms phosphatidylethanolamine from ethanolamine - the only difference being a different enzyme, ethanolamine-phosphate cytidylyltransferase, catalyzing the second step. Phosphatidylethanolamine is also synthesized from phosphatidylserine in the mitochondrial membrane by phosphatidylserine decarboxylase. Phosphatidylethanolamine funnels into the methylation pathway in which phosphatidylethanolamine N-methyltransferase (PEMT) then catalyzes three sequential N-methylation steps to convert phosphatidylethanolamine to phosphatidylcholine. PEMT uses S-adenosyl-L-methionine as a methyl donor.

Proteins
Ethanolamine-phosphate cytidylyltransferase (Pcyt2, Q6AZ30); Ethanolamine-phosphate cytidylyltransferase (Pcyt2, O88637); Phosphatidylethanolamine N-methyltransferase (Pemt, Q08388); Phosphatidylethanolamine N-methyltransferase (Pemt, Q5BK89); Choline-phosphate cytidylyltransferase; Choline/ethanolamine kinase; Choline/EthanolaminePhosphoTransferase

Genes in the diagram
Pcyt1b, Etnk2, Selenoi, Pisd

Metabolites
Adenosine diphosphate; Adenosine triphosphate; Carbon dioxide; CDP-Choline; CDP-ethanolamine; Choline; Cytidine monophosphate; Cytidine triphosphate; DG(22:5(4Z,7Z,10Z,13Z,16Z)/14:0/0:0); Ethanolamine; Hydrogen Ion; O-Phosphoethanolamine; PC(22:5(4Z,7Z,10Z,13Z,16Z)/14:0); PE(22:5(4Z,7Z,10Z,13Z,16Z)/14:0); PE-NMe(22:5(4Z,7Z,10Z,13Z,16Z)/14:0); PE-NMe2(22:5(4Z,7Z,10Z,13Z,16Z)/14:0); Phosphorylcholine; PS(22:5(4Z,7Z,10Z,13Z,16Z)/14:0); Pyrophosphate; S-Adenosylhomocysteine; S-Adenosylmethionine

Reactions among these elements
1. Ethanolamine + Adenosine triphosphate => O-Phosphoethanolamine + Adenosine diphosphate + Hydrogen Ion; enzyme: Choline/ethanolamine kinase (Chka)
2. Cytidine triphosphate + O-Phosphoethanolamine => Pyrophosphate + CDP-ethanolamine; enzyme: Ethanolamine-phosphate cytidylyltransferase (Pcyt2)
3. CDP-ethanolamine + DG(22:5(4Z,7Z,10Z,13Z,16Z)/14:0/0:0) => Cytidine monophosphate + PE(22:5(4Z,7Z,10Z,13Z,16Z)/14:0); enzyme: Choline/ethanolaminephosphotransferase
4. S-Adenosylmethionine + PE(22:5(4Z,7Z,10Z,13Z,16Z)/14:0) => S-Adenosylhomocysteine + PE-NMe(22:5(4Z,7Z,10Z,13Z,16Z)/14:0); enzyme: Phosphatidylethanolamine N-methyltransferase
5. PE-NMe(22:5(4Z,7Z,10Z,13Z,16Z)/14:0) + S-Adenosylmethionine => PE-NMe2(22:5(4Z,7Z,10Z,13Z,16Z)/14:0) + S-Adenosylhomocysteine; enzyme: Phosphatidylethanolamine N-methyltransferase
6. S-Adenosylmethionine + PE-NMe2(22:5(4Z,7Z,10Z,13Z,16Z)/14:0) => S-Adenosylhomocysteine + PC(22:5(4Z,7Z,10Z,13Z,16Z)/14:0); enzyme: Phosphatidylethanolamine N-methyltransferase
7. Choline + Adenosine triphosphate => Phosphorylcholine + Adenosine diphosphate; enzyme: Choline/ethanolamine kinase (Chka)
8. Phosphorylcholine + Cytidine triphosphate + Hydrogen Ion => CDP-Choline + Pyrophosphate; enzyme: Choline-phosphate cytidylyltransferase (Pcyt1a)
9. CDP-Choline + DG(22:5(4Z,7Z,10Z,13Z,16Z)/14:0/0:0) => Cytidine monophosphate + Hydrogen Ion + PC(22:5(4Z,7Z,10Z,13Z,16Z)/14:0); enzyme: Choline/ethanolaminephosphotransferase
10. Phosphorylcholine => CDP-Choline; enzyme: Choline-phosphate cytidylyltransferase A (Pcyt2)
11. PS(22:5(4Z,7Z,10Z,13Z,16Z)/14:0) => PE(22:5(4Z,7Z,10Z,13Z,16Z)/14:0) + Carbon dioxide; enzyme: Phosphatidylserine decarboxylase

References
PMID 10493918, PMID 15489334, PMID 22673903, PMID 15057822, PMID 15632090